CL_bin_30_pep (JianfengLiu1/Biohydrogen_GEMs_iMeta): Alternate Carbon Metabolism
Organism: an organism or community that the file does not name
70 reactions and 60 genes.
The model file names no subsystems; reactions are grouped by the subsystem or pathway that their identifiers have in BiGG, VMH, KEGG or MetaCyc, so a group may be only a fragment of its pathway.

1. Arbutin 6-phosphate glucohydrolase, EC 3.2.1.86
   Arbutin 6-phosphate + H2O -> D-Glucose 6-phosphate + Hydroquinone  (cytosol)
   Genes: CL_bin_30_GM000750

2. Phosphoglucomutase, EC 5.4.2.2, 5.4.2.5, 5.4.2.8
   D-Glucose 1-phosphate <-> D-Glucose 6-phosphate  (cytosol)
   Genes: CL_bin_30_GM001721 or CL_bin_30_GM002203

3. N-acetylmuramate 6-phosphate hydrolase, EC 4.2.1.126
   N-acetylmuramate 6-phosphate + H2O -> N-Acetyl-D-glucosamine 6-phosphate + D-Lactate  (cytosol)
   Genes: CL_bin_30_GM001491

4. N-acetylglucosamine-6-phosphate deacetylase, EC 3.5.1.25
   N-Acetyl-D-glucosamine 6-phosphate + H2O -> Acetate + D-Glucosamine 6-phosphate  (cytosol)
   Genes: CL_bin_30_GM001746 or CL_bin_30_GM002103

5. Glucosamine-6-phosphate deaminase, EC 3.5.99.6
   D-Glucosamine 6-phosphate + H2O -> D-Fructose 6-phosphate + Ammonium  (cytosol)
   Genes: CL_bin_30_GM000495

6. D-fructose 6-phosphate phosphatase
   D-Fructose 6-phosphate + H2O -> D-Fructose + Phosphate  (cytosol)
   Genes: CL_bin_30_GM002413

7. Mannitol-1-phosphate 5-dehydrogenase, EC 1.1.1.17
   D-Mannitol 1-phosphate + NAD+ <-> D-Fructose 6-phosphate + H+ + NADH  (cytosol)

8. Sorbitol-6-phosphate dehydrogenase, EC 1.1.1.140
   NAD+ + D-Sorbitol 6-phosphate <-> D-Fructose 6-phosphate + H+ + NADH  (cytosol)

9. N-acetylmannosamine 6-phosphate epimerase, EC 5.1.3.9
   N-Acetyl-D-mannosamine 6-phosphate <-> N-Acetyl-D-glucosamine 6-phosphate  (cytosol)
   Genes: CL_bin_30_GM001990

10. Alcohol dehydrogenase (methanol), EC 1.1.1.244
   Methanol + NAD+ <-> Formaldehyde + H+ + NADH  (cytosol)
   Genes: CL_bin_30_GM001549

11. Aldehyde dehydrogenase (butanal, NAD)
   Butanal + H2O + NAD+ -> Butyrate (n-C4:0) + 2 H+ + NADH  (cytosol)

12. Allantoate amidohydrolase, EC 3.5.3.9
   Allantoate + 2 H2O + 2 H+ -> CO2 + 2 Ammonium + (-)-Ureidoglycolate  (cytosol)
   Genes: CL_bin_30_GM000476

13. Altronate hydrolase, EC 4.2.1.7
   D-Altronate -> 2-Dehydro-3-deoxy-D-gluconate + H2O  (cytosol)
   Genes: CL_bin_30_GM000861 or CL_bin_30_GM001788

14. 2-dehydro-3-deoxygluconokinase, EC 2.7.1.178, 2.7.1.45
   2-Dehydro-3-deoxy-D-gluconate + ATP -> 2-Dehydro-3-deoxy-D-gluconate 6-phosphate + ADP + H+  (cytosol)
   Genes: CL_bin_30_GM001460

15. L-fucose isomerase, EC 5.3.1.3
   D Arabinose <-> D-Ribulose  (cytosol)
   Genes: CL_bin_30_GM000701

16. Arginine deiminase, EC 3.5.3.6
   L-Arginine + H2O -> L-Citrulline + Ammonium  (cytosol)
   Genes: CL_bin_30_GM000801

17. 6-phospho-beta-glucosidase
   6-Phospho-beta-D-glucosyl-(1,4)-D-glucose + H2O -> D-Glucose 6-phosphate + D-Glucose  (cytosol)
   Genes: CL_bin_30_GM000750

18. Cytidine hydrolase, EC 3.2.2.3, 3.2.2.8
   Cytidine + H2O -> Cytosine + D-Ribose  (cytosol)
   Genes: CL_bin_30_GM000595

19. Ribokinase, EC 2.7.1.15
   ATP + D-Ribose -> ADP + H+ + Alpha-D-Ribose 5-phosphate  (cytosol)
   Genes: CL_bin_30_GM000093

20. Phosphopentomutase, EC 5.4.2.2, 5.4.2.7
   Alpha-D-Ribose 1-phosphate <-> Alpha-D-Ribose 5-phosphate  (cytosol)
   Genes: CL_bin_30_GM000944

21. Ribose 5-phosphate phosphatase
   H2O + Alpha-D-Ribose 5-phosphate -> Phosphate + D-Ribose  (cytosol)
   Genes: CL_bin_30_GM002413

22. 2,3-diaminopropionate amonnia lyase, EC 4.3.1.15
   2,3-diaminopropionate + H2O + H+ -> 2 Ammonium + Pyruvate  (cytosol)
   Genes: CL_bin_30_GM001408 or CL_bin_30_GM002511

23. Deoxyribokinase, EC 2.7.1.15
   ATP + Deoxyribose -> 2-Deoxy-D-ribose 5-phosphate + ADP + H+  (cytosol)
   Genes: CL_bin_30_GM000093

24. Deoxyribose-phosphate aldolase, EC 4.1.2.4
   2-Deoxy-D-ribose 5-phosphate -> Acetaldehyde + Glyceraldehyde 3-phosphate  (cytosol)
   Genes: CL_bin_30_GM000683 or CL_bin_30_GM000946

25. Aldehyde dehydrogenase (acetaldehyde, NAD), EC 1.2.1.3, 1.2.1.5
   Acetaldehyde + H2O + NAD+ -> Acetate + 2 H+ + NADH  (cytosol)
   Genes: CL_bin_30_GM000266 or CL_bin_30_GM000406

26. Tagatose-bisphosphate aldolase, EC 4.1.2.40
   D-Tagatose 1,6-biphosphate <-> Dihydroxyacetone phosphate + Glyceraldehyde 3-phosphate  (cytosol)
   Genes: CL_bin_30_GM002105

27. Alkaline phosphatase, EC 3.1.3.1, 3.1.3.2
   Dihydroxyacetone phosphate + H2O -> Dihydroxyacetone + Phosphate  (cytosol)
   Genes: CL_bin_30_GM000165 or CL_bin_30_GM001045

28. Dihydroxyacetone phosphotransferase, EC 2.7.1.121
   Dihydroxyacetone + Phosphoenolpyruvate -> Dihydroxyacetone phosphate + Pyruvate  (cytosol)
   Genes: CL_bin_30_GM000568 or CL_bin_30_GM000569 or (CL_bin_30_GM000568 and CL_bin_30_GM000569 and CL_bin_30_GM001406)

29. L-fuculose 1-phosphate aldolase, EC 4.1.2.17
   L-Fuculose 1-phosphate <-> Dihydroxyacetone phosphate + L-Lactaldehyde  (cytosol)
   Genes: CL_bin_30_GM000700

30. Glycerol-3-phosphate dehydrogenase (NADP), EC 1.1.1.94
   Glycerol 3-phosphate + NADP+ <-> Dihydroxyacetone phosphate + H+ + NADPH  (cytosol)
   Genes: CL_bin_30_GM001113

31. Lactaldehyde dehydrogenase, EC 1.2.1.22
   H2O + L-Lactaldehyde + NAD+ -> 2 H+ + L-Lactate + NADH  (cytosol)
   Genes: CL_bin_30_GM000266

32. Phosphopentomutase 2 (deoxyribose), EC 5.4.2.7
   2-Deoxy-D-ribose 1-phosphate <-> 2-Deoxy-D-ribose 5-phosphate  (cytosol)
   Genes: CL_bin_30_GM000944

33. D-fructose 1-phosphate phosphatase
   D-Fructose 1-phosphate + H2O -> D-Fructose + Phosphate  (cytosol)
   Genes: CL_bin_30_GM002413

34. L-fucose isomerase, EC 5.3.1.3
   L-Fucose <-> L-fuculose  (cytosol)
   Genes: CL_bin_30_GM000701

35. L-fuculokinase, EC 2.7.1.51
   ATP + L-fuculose -> ADP + L-Fuculose 1-phosphate + H+  (cytosol)

36. Fructose-1-phosphate kinase, EC 2.7.1.56
   ATP + D-Fructose 1-phosphate -> ADP + D-Fructose 1,6-bisphosphate + H+  (cytosol)
   Genes: CL_bin_30_GM000494

37. Galactokinase, EC 2.7.1.6
   ATP + D-Galactose <-> ADP + Alpha-D-Galactose 1-phosphate + H+  (cytosol)
   Genes: CL_bin_30_GM000002

38. Aldose-1-epimerase, EC 5.1.3.3
   Beta D-Galactose -> D-Galactose  (periplasm)
   Genes: CL_bin_30_GM001329

39. Galactitol-1-phosphate dehydrogenase, EC 1.1.1.251
   Galactitol 1-phosphate + NAD+ <-> H+ + NADH + D-Tagatose 6-phosphate  (cytosol)
   Genes: CL_bin_30_GM001082

40. Phosphofructokinase, EC 2.7.1.11, 2.7.1.144, 2.7.1.56
   ATP + D-Tagatose 6-phosphate -> ADP + H+ + D-Tagatose 1,6-biphosphate  (cytosol)
   Genes: CL_bin_30_GM000696 or CL_bin_30_GM001862

41. Glycerol kinase, EC 2.7.1.30
   ATP + Glycerol -> ADP + Glycerol 3-phosphate + H+  (cytosol)
   Genes: CL_bin_30_GM001322 or CL_bin_30_GM001941

42. Glucuronate isomerase (D-glucuronate), EC 5.3.1.12
   D-Glucuronate <-> D-Fructuronate  (cytosol)
   Genes: CL_bin_30_GM000863

43. Mannonate oxidoreductase, EC 1.1.1.57
   D-Mannonate + NAD+ <-> D-Fructuronate + H+ + NADH  (cytosol)
   Genes: CL_bin_30_GM001099

44. Glucuronate isomerase (D-galacturonate), EC 5.3.1.12
   D-Galacturonate <-> D-Tagaturonate  (cytosol)
   Genes: CL_bin_30_GM000863

45. Tagaturonate reductase, EC 1.1.1.58
   D-Altronate + NAD+ <-> H+ + NADH + D-Tagaturonate  (cytosol)
   Genes: CL_bin_30_GM000862

46. D-mannonate hydrolyase, EC 4.2.1.8
   D-Mannonate -> 2-Dehydro-3-deoxy-D-gluconate + H2O  (cytosol)

47. 2-Oxobutanoate formate lyase, EC 2.3.1.54
   2-Oxobutanoate + CoA -> Formate + Propanoyl-CoA  (cytosol)
   Genes: CL_bin_30_GM002045 or (CL_bin_30_GM002036 and CL_bin_30_GM002037)

48. Phosphate acetyltransferase, EC 2.3.1.222, 2.3.1.8
   Phosphate + Propanoyl-CoA -> CoA + Propanoyl phosphate  (cytosol)
   Genes: CL_bin_30_GM000517 or CL_bin_30_GM002026

49. Propionate kinase, EC 2.7.2.15
   ADP + Propanoyl phosphate <-> ATP + Propionate (n-C3:0)  (cytosol)
   Genes: CL_bin_30_GM002544

50. Phosphomannomutase, EC 5.4.2.8
   D-Mannose 1-phosphate <-> D-Mannose 6-phosphate  (cytosol)
   Genes: CL_bin_30_GM001395

51. Mannose 6-phosphate phosphatase
   H2O + D-Mannose 6-phosphate -> D-Mannose + Phosphate  (cytosol)
   Genes: CL_bin_30_GM002413

52. Hexokinase (D-mannose:ATP), EC 2.7.1.1, 2.7.1.7
   ATP + D-Mannose -> ADP + H+ + D-Mannose 6-phosphate  (cytosol)
   Genes: CL_bin_30_GM001278

53. Propanediol dehydratase, EC 4.2.1.28
   (S)-Propane-1,2-diol -> H2O + Propanal  (cytosol)

54. Trehalose-6-phosphate hydrolase, EC 3.2.1.122, 3.2.1.93
   H2O + Alpha,alpha'-Trehalose 6-phosphate -> D-Glucose 6-phosphate + D-Glucose  (cytosol)
   Genes: CL_bin_30_GM001294 or CL_bin_30_GM001295

55. Alpha,alpha-trehalase (periplasm), EC 3.2.1.28
   H2O + Trehalose -> 2 D-Glucose  (periplasm)

56. UDPglucose 4-epimerase, EC 5.1.3.2
   UDPglucose <-> UDPgalactose  (cytosol)
   Genes: CL_bin_30_GM000343 or CL_bin_30_GM001765

57. Uridine hydrolase, EC 3.2.2.3
   H2O + Uridine -> D-Ribose + Uracil  (cytosol)
   Genes: CL_bin_30_GM000595

58. 5-dehydro-D-gluconate reductase, EC 1.1.1.69
   5-Dehydro-D-gluconate + H+ + NADPH -> D-Gluconate + NADP+  (cytosol)
   Genes: CL_bin_30_GM001751

59. 5-keto-D-gluconate 5-reductase
   D-Gluconate + NAD+ <-> 5-Dehydro-D-gluconate + H+ + NADH  (cytosol)
   Genes: CL_bin_30_GM000111 or CL_bin_30_GM001751

60. Gluconokinase, EC 2.7.1.12
   ATP + D-Gluconate -> 6-Phospho-D-gluconate + ADP + H+  (cytosol)

61. Amylomaltase (maltotriose), EC 2.4.1.25
   Maltose + Maltotriose -> D-Glucose + Maltotetraose  (cytosol)
   Genes: CL_bin_30_GM002438

62. Amylomaltase (maltotetraose), EC 2.4.1.25
   Maltose + Maltotetraose -> D-Glucose + Maltopentaose  (cytosol)
   Genes: CL_bin_30_GM002438

63. Amylomaltase (maltopentaose), EC 2.4.1.25
   Maltose + Maltopentaose -> D-Glucose + Maltohexaose  (cytosol)
   Genes: CL_bin_30_GM002438

64. Amylomaltase (maltohexaose), EC 2.4.1.25
   Maltose + Maltohexaose -> D-Glucose + Maltoheptaose  (cytosol)
   Genes: CL_bin_30_GM002438

65. Maltodextrin phosphorylase (maltoheptaose), EC 2.4.1.1
   Maltoheptaose + Phosphate <-> D-Glucose 1-phosphate + Maltohexaose  (cytosol)
   Genes: CL_bin_30_GM001630

66. Maltodextrin phosphorylase (maltopentaose), EC 2.4.1.1
   Maltopentaose + Phosphate <-> D-Glucose 1-phosphate + Maltotetraose  (cytosol)
   Genes: CL_bin_30_GM001630

67. Maltodextrin phosphorylase (maltohexaose), EC 2.4.1.1
   Maltohexaose + Phosphate <-> D-Glucose 1-phosphate + Maltopentaose  (cytosol)
   Genes: CL_bin_30_GM001630

68. Maltooligosyltrehalose synthase (maltotetraose)
   Maltotetraose -> Maltosyltrehalose  (cytosol)

69. Maltooligosyltrehalose trehalohydrolase (maltosyltrehalose)
   H2O + Maltosyltrehalose -> Maltose + Trehalose  (cytosol)

70. TREP
   Phosphate + Trehalose -> D-Glucose 1-phosphate + D-Glucose  (cytosol)